pentose phosphate pathway (partial) in an organism or community that the file does not name
Subsystem of Generated by homology with MetaCyc database (JunGeng/Microbiota-D3), a genome-scale metabolic model of an organism or community that the file does not name. It holds 3 reactions and 3 genes.

reaction | equation | compartment | EC | gene rule | PMID
ribulose-phosphate 3-epimerase;ribulose phosphate 3-epimerase;pentose-5-phosphate 3-epimerase | D-ribulose 5-phosphate <=> D-xylulose 5-phosphate | system | 5.1.3.1 | WP_024854312.1 | -
transketolase;D-fructose 6-phosphate:D-glyceraldehyde-3-phosphate glycolaldehydetransferase | D-erythrose 4-phosphate + D-xylulose 5-phosphate <=> beta-D-fructofuranose 6-phosphate + D-glyceraldehyde 3-phosphate | system | 2.2.1.1 | WP_024853284.1 or WP_024853860.1 | -
transketolase;sedoheptulose-7-phosphate:D-glyceraldehyde-3-phosphate glycoaldehyde transferase | Sedoheptulose7-phosphate + D-glyceraldehyde 3-phosphate <=> ribose-5-phosphate + D-xylulose 5-phosphate | system | 2.2.1.1 | WP_024853284.1 or WP_024853860.1 | -